# Flagellar assembly - Halomonas sp. FeN2
KEGG pathway hafn02040
Organism: Halomonas sp. FeN2 (Prokaryotes > Bacteria > other Gammaproteobacteria > Halomonas)
Genes are placed on KEGG's reference pathway by orthology. The organism may not use every step.
Only part of this genome's gene assignments is listed here.
Class: Cellular Processes > Cell motility

Genes
- flgB (KF947_11985): flagellar basal-body rod protein FlgB [K02387]
- flgC (KF947_11990): flagellar basal-body rod protein FlgC [K02388]
- KF947_11995: flagellar hook assembly protein FlgD [K02389]
- flgG (KF947_12010): flagellar basal-body rod protein FlgG [K02392]
- flgJ (KF947_12025): peptidoglycan hydrolase FlgJ [K02395]
- flgK (KF947_12030): flagellar hook-associated protein 1 [K02396]
- flgL (KF947_12035): flagellar hook-associated protein 3 FlgL [K02397]
- flgM (KF947_11975): negative regulator of flagellin synthesis FlgM [K02398]
- KF947_11970: flagellar protein FlgN [K02399]
- flhA (KF947_12210): flagellar biosynthesis protein FlhA [K02400]
- flhB (KF947_12205): flagellar biosynthesis protein FlhB [K02401]
- flhC (KF947_12145): flagellar transcriptional activator FlhC [K02402]
- flhD (KF947_12140): flagellar transcriptional activator FlhD [K02403]
- fliD (KF947_07285): flagellar hook-associated protein 2 [K02407]
- fliD (KF947_07290): flagellar hook-associated protein 2 [K02407]
- fliE (KF947_12105): flagellar hook-basal body complex protein FliE [K02408]
- fliF (KF947_12100): flagellar M-ring protein FliF [K02409]
- fliG (KF947_12095): flagellar motor switch protein FliG [K02410]
- fliI (KF947_12085): (GenBank) flagellar protein export ATPase FliI [K02412; EC 7.4.2.8]
- fliJ (KF947_12080): flagellar protein FliJ [K02413]
- fliL (KF947_12070): flagellar protein FliL [K02415]
- fliM (KF947_12065): flagellar motor switch protein FliM [K02416]
- fliN (KF947_12060): flagellar motor switch protein FliN [K02417]
- fliO (KF947_12055): flagellar protein FliO/FliZ [K02418]
- fliP (KF947_12050): flagellar biosynthesis protein FliP [K02419]
- fliQ (KF947_12045): flagellar biosynthesis protein FliQ [K02420]
- fliR (KF947_12040): flagellar biosynthesis protein FliR [K02421]
- fliS (KF947_12120): flagellar secretion chaperone FliS [K02422]
- fliT (KF947_12125): flagellar protein FliT [K02423]
- rpoD (KF947_05365): RNA polymerase primary sigma factor [K03086]
